Cardiolipin Biosynthesis CL(10:0/i-19:0/i-19:0/i-24:0) (SMP0256658)

Organism: Mus musculus
Category: Metabolite Pathway / Metabolic

Summary:
Cardiolipin (CL) is an important component of the inner mitochondrial membrane where it constitutes about 20% of the total lipid composition. It is essential for the optimal function of numerous enzymes that are involved in mitochondrial energy metabolism (Wikipedia). Cardiolipin biosynthesis occurs mainly in the mitochondria, but there also exists an alternative synthesis route for CDP-diacylglycerol that takes place in the endoplasmic reticulum. This second route may supplement this pathway. All membrane-localized enzymes are coloured dark green in the image. First, dihydroxyacetone phosphate (or glycerone phosphate) from glycolysis is used by the cytosolic enzyme glycerol-3-phosphate dehydrogenase [NAD(+)] to synthesize sn-glycerol 3-phosphate. Second, the mitochondrial outer membrane enzyme glycerol-3-phosphate acyltransferase esterifies an acyl-group to the sn-1 position of sn-glycerol 3-phosphate to form 1-acyl-sn-glycerol 3-phosphate (lysophosphatidic acid or LPA). Third, the enzyme 1-acyl-sn-glycerol-3-phosphate acyltransferase converts LPA into phosphatidic acid (PA or 1,2-diacyl-sn-glycerol 3-phosphate) by esterifying an acyl-group to the sn-2 position of the glycerol backbone. PA is then transferred to the inner mitochondrial membrane to continue cardiolipin synthesis. Fourth, magnesium-dependent phosphatidate cytidylyltransferase catalyzes the conversion of PA into CDP-diacylglycerol. Fifth, CDP-diacylglycerol--glycerol-3-phosphate 3-phosphatidyltransferase synthesizes phosphatidylglycerophosphate (PGP). Sixth, phosphatidylglycerophosphatase and protein-tyrosine phosphatase dephosphorylates PGP to form phosphatidylglycerol (PG). Last, cardiolipin synthase catalyzes the synthesis of cardiolipin by transferring a phosphatidyl group from a second CDP-diacylglycerol to PG. It requires a divalent metal cation cofactor.

Proteins:
Glycerol-3-phosphate dehydrogenase [NAD(+)], cytoplasmic (Gpd1, P13707); Glycerol-3-phosphate dehydrogenase [NAD(+)], cytoplasmic (Gpd1, Q5DTS5); 1-Acyl-sn-glycerol-3-phosphate acyltransferase epsilon (Agpat5, Q9D1E8); 1-acyl-sn-glycerol-3-phosphate acyltransferase epsilon (Agpat5, Q8CGN6); Phosphatidate cytidylyltransferase 2 (Cds2, Q99L43); Phosphatidate cytidylyltransferase 2 (Cds2, Q6NSU1); CDP-diacylglycerol--glycerol-3-phosphate 3-phosphatidyltransferase, mitochondrial (Pgs1, Q8BHF7); CDP-diacylglycerol--glycerol-3-phosphate 3-phosphatidyltransferase, mitochondrial (Pgs1, Q8R4R7); Phosphatidylglycerophosphatase and protein-tyrosine phosphatase 1 (Ptpmt1, Q66GT5); Phosphatidylglycerophosphatase and protein-tyrosine phosphatase 1 (Ptpmt1, Q9D622); Glycerol-3-phosphate acyltransferase; Cardiolipin synthase

Genes in the diagram:
Gpam, Crls1

Metabolites:
CDP-DG(i-19:0/i-24:0); Coenzyme A; Cytidine monophosphate; Cytidine triphosphate; Decanoyl-CoA; Dihydroxyacetone phosphate; Glycerol 3-phosphate; Hydrogen Ion; Isononadecanoyl-CoA; LysoPA(10:0/0:0); NAD; NADH; PA(10:0/i-19:0); PG(16:0/16:0); PGP(10:0/i-19:0); Phosphate; Pyrophosphate; Water

Reactions among these elements:
1. Dihydroxyacetone phosphate + NADH => Glycerol 3-phosphate + NAD; catalysed by Glycerol-3-phosphate dehydrogenase [NAD(+)], cytoplasmic (Gpd1)
2. Decanoyl-CoA + Glycerol 3-phosphate => Coenzyme A + LysoPA(10:0/0:0); catalysed by Glycerol-3-phosphate acyltransferase (Gpam), glycerol-3-phosphate acyltransferase
3. LysoPA(10:0/0:0) + Isononadecanoyl-CoA => Coenzyme A + PA(10:0/i-19:0); catalysed by 1-Acyl-sn-glycerol-3-phosphate acyltransferase epsilon

References:
PMID 3027100, PMID 3755721, PMID 3015943, PMID 1721057, PMID 16682971, PMID 16141072